Lactobacillus paracollinoides strain TMW 1.1995 (Tjmoutinho/Lactobacillus): Fatty acid biosynthesis
Organism: Secundilactobacillus paracollinoides
26 reactions and 7 genes.
The model file names no subsystems; reactions are grouped by the subsystem or pathway that their identifiers have in BiGG, VMH, KEGG or MetaCyc, so a group may be only a fragment of its pathway.

reaction | equation | compartment | EC | gene rule | PMID
Dodecanoyl-[acyl-carrier protein]:malonyl-CoA C-acyltransferase(decarboxylating, oxoacyl- and enoyl-reducing) | NADH + 2 H+ + (2E)-Dodecenoyl-[acp] -> NAD + Dodecanoyl-ACP | cytosol | 1.3.1.9, 2.3.1.86 | 240427_._21_._peg_._173 | -
dodecanoyl-[acyl-carrier-protein]:malonyl-[acyl-carrier-protein] C-acyltransferase (decarboxylating) | Dodecanoyl-ACP + Malonyl-acyl-carrierprotein- -> CO2 + 3-oxotetradecanoyl-acp + ACP | cytosol | 2.3.1.179, 2.3.1.180, 2.3.1.41 | 240427_._21_._peg_._2926 and 240427_._21_._peg_._2931 | -
(3R)-3-Hydroxytetradecanoyl-[acyl-carrier-protein]:NADP+ oxidoreductase | NADP + HMA <-> NADPH + 3-oxotetradecanoyl-acp | cytosol | 1.1.1.100, 2.3.1.85, 2.3.1.86 | 240427_._21_._peg_._2636 or 240427_._21_._peg_._2649 | -
[Acyl-carrier-protein] acetyltransferase | CoA + H+ + hexadecanoyl-acp <-> Palmitoyl-CoA + ACP | cytosol | - | 240427_._21_._peg_._2928 | -
Malonyl-CoA:[acyl-carrier-protein] S-malonyltransferase | H+ + Malonyl-CoA + ACP <-> CoA + Malonyl-acyl-carrierprotein- | cytosol | 2.3.1.39, 2.3.1.85, 2.3.1.86 | 240427_._21_._peg_._2928 | -
butyryl-[acyl-carrier protein]:malonyl-[acyl-carrier-protein] C-acyltransferase (decarboxylating) | Butyryl-ACP + Malonyl-acyl-carrierprotein- -> CO2 + 3-Oxohexanoyl-[acp] + ACP | cytosol | 2.3.1.179, 2.3.1.180, 2.3.1.41 | 240427_._21_._peg_._2926 and 240427_._21_._peg_._2931 | -
(3R)-3-Hydroxyhexanoyl-[acyl-carrier-protein]:NADP+ oxidoreductase | NADP + D-3-Hydroxyhexanoyl-[acp] <-> NADPH + 3-Oxohexanoyl-[acp] | cytosol | 1.1.1.100, 2.3.1.85, 2.3.1.86 | 240427_._21_._peg_._2636 or 240427_._21_._peg_._2649 | -
acetyl-CoA:[acyl-carrier-protein] S-acetyltransferase | Acetyl-CoA + ACP <-> CoA + Acetyl-ACP | cytosol | 2.3.1.179, 2.3.1.180, 2.3.1.38 | 240427_._21_._peg_._2926 and 240427_._21_._peg_._2931 | -
Acyl-[acyl-carrier-protein]:malonyl-[acyl-carrier-protein] C-acyltransferase (decarboxylating) | Malonyl-acyl-carrierprotein- + Acetyl-ACP -> CO2 + Acetoacetyl-ACP + ACP | cytosol | 2.3.1.179, 2.3.1.180, 2.3.1.41 | 240427_._21_._peg_._2926 and 240427_._21_._peg_._2931 | -
(3R)-3-Hydroxybutanoyl-[acyl-carrier protein]:NADP+ oxidoreductase | NADP + (R)-3-Hydroxybutanoyl-[acyl-carrier protein] <-> NADPH + Acetoacetyl-ACP | cytosol | 1.1.1.100, 2.3.1.85, 2.3.1.86 | 240427_._21_._peg_._2636 or 240427_._21_._peg_._2649 | -
hexanoyl-[acyl-carrier protein]:malonyl-[acyl-carrier-protein] C-acyltransferase (decarboxylating) | H+ + Hexanoyl-ACP + Malonyl-acyl-carrierprotein- -> CO2 + 3-oxooctanoyl-acp + ACP | cytosol | 2.3.1.179, 2.3.1.180, 2.3.1.41 | 240427_._21_._peg_._2926 and 240427_._21_._peg_._2931 | -
(3R)-3-Hydroxyoctanoyl-[acyl-carrier-protein]:NADP+ oxidoreductase | NADP + (R)-3-Hydroxyoctanoyl-[acyl-carrier protein] <-> NADPH + H+ + 3-oxooctanoyl-acp | cytosol | 1.1.1.100, 2.3.1.85, 2.3.1.86 | 240427_._21_._peg_._2636 or 240427_._21_._peg_._2649 | -
Decanoyl-[acyl-carrier protein]:malonyl-[acyl-carrier-protein] C-acyltransferase (decarboxylating) | Decanoyl-ACP + Malonyl-acyl-carrierprotein- -> CO2 + 3-oxododecanoyl-acp + ACP | cytosol | 2.3.1.179, 2.3.1.180, 2.3.1.41 | 240427_._21_._peg_._2926 and 240427_._21_._peg_._2931 | -
(3R)-3-Hydroxydodecanoyl-[acyl-carrier-protein]:NADP+ oxidoreductase | NADP + D-3-Hydroxydodecanoyl-[acp] <-> NADPH + 3-oxododecanoyl-acp | cytosol | 1.1.1.100, 2.3.1.85, 2.3.1.86 | 240427_._21_._peg_._2636 or 240427_._21_._peg_._2649 | -
Tetradecanoyl-[acyl-carrier protein]:malonyl-[acyl-carrier-protein] C-acyltransferase (decarboxylating) | Myristoyl-ACP + Malonyl-acyl-carrierprotein- -> CO2 + 3-oxohexadecanoyl-acp + ACP | cytosol | 2.3.1.179, 2.3.1.180, 2.3.1.41 | 240427_._21_._peg_._2926 and 240427_._21_._peg_._2931 | -
(3R)-3-Hydroxypalmitoyl-[acyl-carrier-protein]:NADP+ oxidoreductase | NADP + R-3-hydroxypalmitoyl-acyl-carrierprotein- <-> NADPH + 3-oxohexadecanoyl-acp | cytosol | 1.1.1.100, 2.3.1.85, 2.3.1.86 | 240427_._21_._peg_._2636 or 240427_._21_._peg_._2649 | -
Octanoyl-[acyl-carrier protein]:malonyl-[acyl-carrier-protein] C-acyltransferase (decarboxylating) | Octanoyl-ACP + Malonyl-acyl-carrierprotein- -> CO2 + 3-oxodecanoyl-acp + ACP | cytosol | 2.3.1.179, 2.3.1.180, 2.3.1.41 | 240427_._21_._peg_._2926 and 240427_._21_._peg_._2931 | -
(3R)-3-Hydroxydecanoyl-[acyl-carrier-protein]:NADP+ oxidoreductase | NADP + (R)-3-Hydroxydecanoyl-[acyl-carrier protein] <-> NADPH + H+ + 3-oxodecanoyl-acp | cytosol | 1.1.1.100, 2.3.1.85, 2.3.1.86 | 240427_._21_._peg_._2636 or 240427_._21_._peg_._2649 | -
Decanoyl-[acyl-carrier protein]:malonyl-CoA C-acyltransferase(decarboxylating, oxoacyl- and enoyl-reducing) | NADH + 2 H+ + (2E)-Decenoyl-[acp] -> NAD + Decanoyl-ACP | cytosol | 1.3.1.9, 2.3.1.86 | 240427_._21_._peg_._173 | -
Butyryl-[acyl-carrier protein]:malonyl-CoA C-acyltransferase(decarboxylating, oxoacyl- and enoyl-reducing) | NADH + 2 H+ + But-2-enoyl-[acyl-carrier protein] -> NAD + Butyryl-ACP | cytosol | 1.3.1.9, 2.3.1.86 | 240427_._21_._peg_._173 | -
rxn07579 | NADH + H+ + (2E)-Octadecenoyl-[acp] <-> NAD + Stearoyl-[acyl-carrier protein] | cytosol | 1.3.1.-, 1.3.1.9 | 240427_._21_._peg_._173 | -
Octanoyl-[acyl-carrier protein]:malonyl-CoA C-acyltransferase(decarboxylating, oxoacyl- and enoyl-reducing) | NADH + H+ + (2E)-Octenoyl-[acp] -> NAD + Octanoyl-ACP | cytosol | 1.3.1.9, 2.3.1.86 | 240427_._21_._peg_._173 | -
Palmitate:CoA ligase (AMP-forming) | ATP + CoA + Palmitate -> PPi + AMP + H+ + Palmitoyl-CoA | cytosol | 6.2.1.3 | 240427_._21_._peg_._2125 | -
Hexadecanoyl-[acyl-carrier protein]:malonyl-CoA C-acyltransferase(decarboxylating, oxoacyl- and enoyl-reducing) | NADH + H+ + (2E)-Hexadecenoyl-[acp] -> NAD + hexadecanoyl-acp | cytosol | 1.3.1.9, 2.3.1.86 | 240427_._21_._peg_._173 | -
Tetradecanoyl-[acyl-carrier protein]:malonyl-CoA C-acyltransferase(decarboxylating, oxoacyl- and enoyl-reducing) | NADH + 2 H+ + (2E)-Tetradecenoyl-[acp] -> NAD + Myristoyl-ACP | cytosol | 1.3.1.9, 2.3.1.86 | 240427_._21_._peg_._173 | -
Hexanoyl-[acyl-carrier protein]:malonyl-CoA C-acyltransferase(decarboxylating, oxoacyl- and enoyl-reducing) | NADH + H+ + (2E)-Hexenoyl-[acp] -> NAD + Hexanoyl-ACP | cytosol | 1.3.1.9, 2.3.1.86 | 240427_._21_._peg_._173 | -

Genes: 240427_._21_._peg_._2926, 240427_._21_._peg_._2931, 240427_._21_._peg_._173, 240427_._21_._peg_._2928, 240427_._21_._peg_._2636, 240427_._21_._peg_._2649, 240427_._21_._peg_._2125